One subsystem of G62_gf (liaochen1988/Deep_learning_metabolomics_Sergei), a genome-scale metabolic model of an organism or community that the file does not name: 8 reactions and 5 genes.
The model file names no subsystems; reactions are grouped by the subsystem or pathway that their identifiers have in BiGG, VMH, KEGG or MetaCyc, so a group may be only a fragment of its pathway.

reaction | equation | compartment | EC | gene rule | PMID
Dihydroxy-acid dehydratase (2,3-dihydroxy-3-methylbutanoate) | (R)-2,3-Dihydroxy-3-methylbutanoate → 3-Methyl-2-oxobutanoate + H2O | cytosol | 4.2.1.9 | FOGANPOJ_00638 | -
Valine-pyruvate aminotransferase | 3-Methyl-2-oxobutanoate + L-Alanine ⇌ Pyruvate + L-Valine | cytosol | 2.6.1.66 | - | -
2-aceto-2-hydroxybutanoate synthase | 2-Oxobutanoate + H+ + Pyruvate → (S)-2-Aceto-2-hydroxybutanoate + CO2 | cytosol | 2.2.1.6 | FOGANPOJ_00356 | -
Ketol-acid reductoisomerase (2-Acetolactate) | (S)-2-Aceto-2-hydroxybutanoate + H+ + NADPH ⇌ (R)-2,3-Dihydroxy-3-methylpentanoate + NADP+ | cytosol | 1.1.1.86 | FOGANPOJ_00153 or FOGANPOJ_00154 | -
Dihydroxy-acid dehydratase (2,3-dihydroxy-3-methylpentanoate) | (R)-2,3-Dihydroxy-3-methylpentanoate → (S)-3-Methyl-2-oxopentanoate + H2O | cytosol | 4.2.1.9 | FOGANPOJ_00638 | -
Acetolactate synthase | H+ + 2 Pyruvate → (S)-2-Acetolactate + CO2 | cytosol | 2.2.1.6 | FOGANPOJ_00356 | -
Ketol-acid reductoisomerase (2,3-dihydroxy-3-methylbutanoate) | (R)-2,3-Dihydroxy-3-methylbutanoate + NADP+ ⇌ (S)-2-Acetolactate + H+ + NADPH | cytosol | 1.1.1.383, 1.1.1.86 | FOGANPOJ_00153 or FOGANPOJ_00154 | -
L-threonine deaminase | L-Threonine → 2-Oxobutanoate + Ammonium | cytosol | 4.3.1.19 | FOGANPOJ_01845 | -

Genes: FOGANPOJ_00356, FOGANPOJ_00638, FOGANPOJ_00153, FOGANPOJ_00154, FOGANPOJ_01845

Subsystem: Valine, leucine, and isoleucine metabolism